77635.0 (lanl/friendlyNets): glycine biosynthesis II
Organism: Bifidobacterium subtile
3 reactions.
The model file names no subsystems; reactions are grouped by the subsystem or pathway that their identifiers have in BiGG, VMH, KEGG or MetaCyc, so a group may be only a fragment of its pathway.

1. RXN-8629, EC 1.8.1.4
   DIHYDROLIPOYL-GCVH + NAD → PROTEIN-LIPOYLLYSINE + NADH + H+  (cytosol)

2. glycine:H-protein-lipoyllysine oxidoreductase (decarboxylating, acceptor-amino-methylating), EC 1.4.4.2
   Glycine + H+ + PROTEIN-LIPOYLLYSINE → CO2 + AMINOMETHYLDIHYDROLIPOYL-GCVH  (cytosol)

3. [protein]-8-S-aminomethyldihydrolipoyllysine:tetrahydrofolate aminomethyltransferase (ammonia-forming), EC 2.1.2.10
   AMINOMETHYLDIHYDROLIPOYL-GCVH + Tetrahydrofolate → NH3 + 5-10-Methylenetetrahydrofolate + DIHYDROLIPOYL-GCVH  (cytosol)